# Phenylalanine, tyrosine and tryptophan biosynthesis - Thermoanaerobacter sp. X513
KEGG pathway thx00400
Organism: Thermoanaerobacter sp. X513 (Prokaryotes > Bacteria > Clostridia > Thermoanaerobacter)
Derived from the reference map by orthology, which does not show that the pathway is active here.
Class: Metabolism > Amino acid metabolism

Shikimate pathway, phosphoenolpyruvate + erythrose-4P => chorismate (module M00022, complete in this genome):
(1) Phosphoenolpyruvate + D-Erythrose 4-phosphate => 2-Dehydro-3-deoxy-D-arabino-heptonate 7-phosphate. Phosphoenolpyruvate + D-Erythrose 4-phosphate + H2O <=> 2-Dehydro-3-deoxy-D-arabino-heptonate 7-phosphate + Orthophosphate (R01826, EC 2.5.1.54). Catalysed by 3-deoxy-7-phosphoheptulonate synthase: Thet_1477, Thet_1074.
(2) 2-Dehydro-3-deoxy-D-arabino-heptonate 7-phosphate => 3-Dehydroquinate. 2-Dehydro-3-deoxy-D-arabino-heptonate 7-phosphate <=> 3-Dehydroquinate + Orthophosphate (R03083, EC 4.2.3.4). Catalysed by 3-dehydroquinate synthase: Thet_1479.
(3) 3-Dehydroquinate <=> 3-Dehydroshikimate. 3-Dehydroquinate <=> 3-Dehydroshikimate + H2O (R03084, EC 4.2.1.10). Catalysed by 3-dehydroquinate dehydratase II: Thet_1382.
(4) 3-Dehydroshikimate <=> Shikimate. Shikimate + NADP+ <=> 3-Dehydroshikimate + NADPH + H+ (R02413, EC 1.1.1.25). Catalysed by shikimate dehydrogenase: Thet_1400.
(5) Shikimate => Shikimate 3-phosphate. ATP + Shikimate <=> ADP + Shikimate 3-phosphate (R02412, EC 2.7.1.71). Catalysed by shikimate kinase: Thet_1386.
(6) Shikimate 3-phosphate <=> 5-O-(1-Carboxyvinyl)-3-phosphoshikimate. Phosphoenolpyruvate + Shikimate 3-phosphate <=> Orthophosphate + 5-O-(1-Carboxyvinyl)-3-phosphoshikimate (R03460, EC 2.5.1.19). Catalysed by 3-phosphoshikimate 1-carboxyvinyltransferase: Thet_1475.
(7) 5-O-(1-Carboxyvinyl)-3-phosphoshikimate => Chorismate. 5-O-(1-Carboxyvinyl)-3-phosphoshikimate <=> Chorismate + Orthophosphate (R01714, EC 4.2.3.5). Catalysed by chorismate synthase: Thet_0881.

Tryptophan biosynthesis, chorismate => tryptophan (module M00023, complete in this genome):
(1) Chorismate => Anthranilate. Chorismate + Ammonia <=> Anthranilate + Pyruvate + H2O (R00985, EC 4.1.3.27). Catalysed by anthranilate synthase component I: Thet_1067; anthranilate synthase component II: Thet_1068. Alternatively: Chorismate + L-Glutamine <=> Anthranilate + Pyruvate + L-Glutamate (R00986, EC 4.1.3.27). Catalysed by anthranilate synthase component I: Thet_1067; anthranilate synthase component II: Thet_1068.
(2) Anthranilate <=> N-(5-Phospho-D-ribosyl)anthranilate. N-(5-Phospho-D-ribosyl)anthranilate + Diphosphate <=> Anthranilate + 5-Phospho-alpha-D-ribose 1-diphosphate (R01073, EC 2.4.2.18). Catalysed by anthranilate phosphoribosyltransferase: Thet_1069.
(3) N-(5-Phospho-D-ribosyl)anthranilate <=> 1-(2-Carboxyphenylamino)-1-deoxy-D-ribulose 5-phosphate (R03509, EC 5.3.1.24). Catalysed by phosphoribosylanthranilate isomerase: Thet_1071.
(4) 1-(2-Carboxyphenylamino)-1-deoxy-D-ribulose 5-phosphate <=> Indoleglycerol phosphate. 1-(2-Carboxyphenylamino)-1-deoxy-D-ribulose 5-phosphate <=> Indoleglycerol phosphate + CO2 + H2O (R03508, EC 4.1.1.48). Catalysed by indole-3-glycerol phosphate synthase: Thet_1070.
(5) Indoleglycerol phosphate <=> L-Tryptophan. L-Serine + Indoleglycerol phosphate <=> L-Tryptophan + D-Glyceraldehyde 3-phosphate + H2O (R02722, EC 4.2.1.20). Catalysed by tryptophan synthase alpha chain: Thet_1073; tryptophan synthase beta chain: Thet_1072.

Phenylalanine biosynthesis, chorismate => phenylpyruvate => phenylalanine (module M00024, partly present):
(1) Chorismate <=> Prephenate (R01715, EC 5.4.99.5). Catalysed by chorismate mutase: Thet_1297; chorismate mutase: Thet_2361.
(2) Prephenate => Phenylpyruvate. Prephenate <=> Phenylpyruvate + H2O + CO2 (R01373, EC 4.2.1.51). Catalysed by prephenate dehydratase: Thet_1478.
(3) Phenylpyruvate <=> L-Phenylalanine. L-Phenylalanine + 2-Oxoglutarate <=> Phenylpyruvate + L-Glutamate (R00694, EC 2.6.1.1, 2.6.1.9). Catalysed by aspartate aminotransferase: Thet_1279; histidinol-phosphate aminotransferase: Thet_1914.

Tyrosine biosynthesis, chorismate => HPP => tyrosine (module M00025, partly present):
(1) Chorismate <=> Prephenate. Reaction R01715 (Thet_1297, Thet_2361), as in step 1 of module M00024.
(2) Prephenate <=> 3-(4-Hydroxyphenyl)pyruvate. Prephenate + NAD+ <=> 3-(4-Hydroxyphenyl)pyruvate + CO2 + NADH + H+ (R01728, EC 1.3.1.12). Catalysed by prephenate dehydrogenase: Thet_1476.
(3) 3-(4-Hydroxyphenyl)pyruvate <=> L-Tyrosine. L-Tyrosine + 2-Oxoglutarate <=> 3-(4-Hydroxyphenyl)pyruvate + L-Glutamate (R00734, EC 2.6.1.1, 2.6.1.9). Catalysed by aspartate aminotransferase: Thet_1279; histidinol-phosphate aminotransferase: Thet_1914.

Further reactions:
  L-Arogenate => L-Phenylalanine. L-Arogenate <=> L-Phenylalanine + H2O + CO2 (R00691, EC 4.2.1.51). Catalysed by prephenate dehydratase: Thet_1478.
  Indoleglycerol phosphate <=> Indole. Indoleglycerol phosphate <=> Indole + D-Glyceraldehyde 3-phosphate (R02340, EC 4.2.1.20). Catalysed by tryptophan synthase alpha chain: Thet_1073; tryptophan synthase beta chain: Thet_1072.
  Indole => L-Tryptophan. L-Serine + Indole <=> L-Tryptophan + H2O (R00674, EC 4.2.1.20). Catalysed by tryptophan synthase alpha chain: Thet_1073; tryptophan synthase beta chain: Thet_1072.

Modules complete in this genome:
  Shikimate pathway, phosphoenolpyruvate + erythrose-4P => chorismate (M00022)
  Tryptophan biosynthesis, chorismate => tryptophan (M00023)
